AGORA2 Staphylococcus epidermidis NIHLM008: Glutamate metabolism
Organism: Staphylococcus epidermidis NIHLM008
12 reactions and 16 genes.

1. 1-pyrroline-5-carboxylate dehydrogenase (P5CD), EC 1.5.1.12
   1-Pyrroline-5-carboxylate + 2 H2O + NAD+ -> L-glutamate + H+ + NADH  (cytosol)
   Genes: HMPREF9977_RS03630

2. ATP:L-glutamate 1-phosphotransferase (G1PT)
   ATP + L-glutamate + H+ <-> ADP + L-Glutamyl 1-phosphate  (cytosol)
   Genes: WP_001829665.1 or HMPREF9977_RS06645

3. Glutamine Synthetase (GLNS), EC 6.3.1.2
   ATP + L-glutamate + Ammonium -> ADP + L-glutamine + H+ + phosphate  (cytosol)
   Genes: 979217.3.513_18.peg

4. L-Glutamate:NADP+ oxidoreductase (transaminating) (GLUOX), EC 1.4.1.13
   2 L-glutamate + NADP+ <-> 2-Oxoglutarate + L-glutamine + H+ + NADPH  (cytosol)
   Genes: HMPREF9977_RS01530 and HMPREF9977_RS01535

5. D-alanine transaminase (ALATA_D), EC 2.6.1.21
   2-Oxoglutarate + D-alanine <-> D-Glutamate + Pyruvate  (cytosol)
   Genes: HMPREF9977_RS10750 or dat

6. D-Glutamate hydro-lyase (cyclizing) (GLUHL)
   D-Glutamate <-> 5-Oxo-D-proline + H2O  (cytosol)
   Genes: WP_002502750.1 or HMPREF9977_RS00315

7. glutamate racemase (GLUR), EC 5.1.1.3
   D-Glutamate <-> L-glutamate  (cytosol)
   Genes: 979217.3.655.peg

8. Glutamate Decarboxylase (GLUDC), EC 4.1.1.15
   L-glutamate + H+ -> 4-Aminobutanoate + CO2  (cytosol)
   Genes: HMPREF9977_RS00600

9. glutamate dehydrogenase (NAD) (GLUDxi), EC 1.4.1.4
   L-glutamate + H2O + NAD+ -> 2-Oxoglutarate + H+ + NADH + Ammonium  (cytosol)
   Genes: 979217.3.840_6.peg

10. glutamate dehydrogenase (NADP) (GLUDy), EC 1.4.1.4
   L-glutamate + H2O + NADP+ <-> 2-Oxoglutarate + H+ + NADPH + Ammonium  (cytosol)
   Genes: 979217.3.840_2.peg

11. glutamate synthase (NADH2) (GLUSx), EC 1.4.1.13
   2-Oxoglutarate + L-glutamine + H+ + NADH -> 2 L-glutamate + NAD+  (cytosol)
   Genes: 979217.3.2020_1.peg or 979217.3.2021_2.peg

12. 1-pyrroline-5-carboxylate dehydrogenase (PUTA3), EC 1.5.1.12
   L-Glutamate 5-semialdehyde + H2O + NAD+ -> L-glutamate + 2 H+ + NADH  (cytosol)
   Genes: HMPREF9977_RS03630